Riboflavin metabolism in Lactiplantibacillus plantarum
Subsystem of Lactobacillus plantarum strain L. plantarum A6 (Tjmoutinho/Lactobacillus), a genome-scale metabolic model of Lactiplantibacillus plantarum. It holds 8 reactions and 7 genes.
The model file names no subsystems; reactions are grouped by the subsystem or pathway that their identifiers have in BiGG, VMH, KEGG or MetaCyc, so a group may be only a fragment of its pathway.

1. D-ribulose 5-phosphate formate-lyase (L-3,4-dihydroxybutan-2-one 4-phosphate-forming) (rxn05040_c), EC 4.1.99.12
   D-Ribulose5-phosphate → Formate + H+ + 3-4-dihydroxy-2-butanone4-phosphate  (cytosol)
   Genes: 1590_._625_._peg_._1313 and 1590_._625_._peg_._1313

2. 5-amino-6-(D-ribitylamino)uracil butanedionetransferase (rxn03080_c), EC 2.5.1.78
   4--1-D-Ribitylamino-5-aminouracil + 3-4-dihydroxy-2-butanone4-phosphate ⇌ 2 H2O + Phosphate + H+ + 6-7-Dimethyl-8--1-D-ribityllumazine  (cytosol)
   Genes: 1590_._625_._peg_._1314

3. 6,7-Dimethyl-8-(1-D-ribityl)lumazine:6,7-dimethyl-8-(1-D-ribityl)lumazine 2,3-butanediyltransferase (rxn00048_c), EC 2.5.1.9
   H+ + 2 6-7-Dimethyl-8--1-D-ribityllumazine → Riboflavin + 4--1-D-Ribitylamino-5-aminouracil  (cytosol)
   Genes: 1590_._625_._peg_._1312 or 1590_._625_._peg_._18

4. ATP:riboflavin 5'-phosphotransferase (rxn00392_c), EC 2.7.1.26
   ATP + Riboflavin ⇌ ADP + FMN + H+  (cytosol)
   Genes: (1590_._625_._peg_._1854 or 1590_._625_._peg_._835) and (1590_._625_._peg_._1854 or 1590_._625_._peg_._835)

5. ATP:FMN adenylyltransferase (rxn00122_c), EC 2.7.7.2
   ATP + FMN → PPi + FAD  (cytosol)
   Genes: (1590_._625_._peg_._1854 or 1590_._625_._peg_._835) and (1590_._625_._peg_._1854 or 1590_._625_._peg_._835)

6. GTP 7,8-8,9-dihydrolase (diphosphate-forming) (rxn00300_c), EC 3.5.4.25
   3 H2O + GTP → PPi + Formate + 3 H+ + 2,5-Diamino-6-(5'-phosphoribosylamino)-4-pyrimidineone  (cytosol)
   Genes: 1590_._625_._peg_._1313

7. 2,5-Diamino-6-hydroxy-4-(5-phosphoribosylamino)-pyrimidine 2-aminohydrolase (rxn02475_c), EC 3.5.4.26
   H2O + H+ + 2,5-Diamino-6-(5'-phosphoribosylamino)-4-pyrimidineone → NH3 + 5-Amino-6--5-phosphoribosylaminouracil  (cytosol)
   Genes: 1590_._625_._peg_._19 and 1590_._625_._peg_._19

8. 5-amino-6-(5-phosphoribitylamino)uracil:NADP+ 1'-oxidoreductase (rxn02474_c), EC 1.1.1.193
   NADP + 5-Amino-6--5-phosphoribitylaminouracil ⇌ NADPH + H+ + 5-Amino-6--5-phosphoribosylaminouracil  (cytosol)
   Genes: 1590_._625_._peg_._19 or 1590_._625_._peg_._19